One subsystem of Model Exported from COBRA Toolbox (emilpaulitz/PCM), a genome-scale metabolic model of an organism or community that the file does not name: 29 reactions and 28 genes.

- NADPH + Divinyl chlorophyllide a <-> NADP+ + H+, proton + Chlorophyllide a in the chloroplast. chlorophyllide-a:NADP+ oxidoreductase (EC 1.3.1.75), encoded by ATAre_6_5G26200. KEGG R06272; MetaNetX MNXR192196.
- NADP+ + Chlorophyllide a <-> NADPH + H+, proton + Protochlorophyllide in the chloroplast. Chlorophyllide-a:NADP+ 7,8-oxidoreductase (EC 1.3.1.33), encoded by ATAre_6_4G34480 or ATAre_6_5G52450. KEGG R03845; MetaNetX MNXR148407.
- NADPH + H+, proton + L-Glutamyl-tRNA(Glu) <-> NADP+ + tRNA(Glu) + S-4-Amino-5-oxopentanoate in the chloroplast. L-glutamate-semialdehyde: NADP+ oxidoreductase(L-glutamyl-tRNA(Glu)-forming) (EC 1.2.1.70), no gene assigned. KEGG R04109; MetaNetX MNXR145077.
- S-4-Amino-5-oxopentanoate -> 5-Aminolevulinate in the chloroplast. (S)-4-Amino-5-oxopentanoate 4,5-aminomutase (EC 5.4.3.8), encoded by ATAre_6_3G44050 or ATAre_6_5G61520. Rhea 14265, 14266; KEGG R02272; MetaNetX MNXR99850.
- 2 5-Aminolevulinate -> 2 H2O, water + H+, proton + Porphobilinogen in the chloroplast. porphobilinogen synthase (EC 4.2.1.24), encoded by ATAre_6_1G61710. Rhea 24064, 24065; KEGG R00036; MetaNetX MNXR103095.
- H2O, water + 4 Porphobilinogen -> 4 Ammonia + Hydroxymethylbilane in the chloroplast. uroporphyrinogen I synthetase d0 (EC 2.5.1.61), encoded by ATAre_6_5G17000. Rhea 13185, 13186; KEGG R00084; MetaNetX MNXR100658.
- Hydroxymethylbilane <-> H2O, water + Uroporphyrinogen_III in the chloroplast. URO-synthase_d0 (EC 4.2.1.75), encoded by ATAre_6_2G25680. Rhea 18965, 18966; KEGG R03165; MetaNetX MNXR105139.
- H2O, water + Adenosine 5-triphosphate + Magnesium_cation + Protoporphyrin <-> Adenosine 5-diphosphate + Orthophosphate + 3 H+, proton + Magnesium_protoporphyrin in the chloroplast. Mg-protoporphyrin IX magnesio-lyase d0 (EC 6.6.1.1), encoded by (ATAre_6_1G17310 and (ATAre_6_4G25920 or ATAre_6_5G44580) and ATAre_6_5G21410) or (ATAre_6_1G17310 and ATAre_6_5G21410 and (ATAre_6_4G25920 or ATAre_6_5G44580)). KEGG R03877; MetaNetX MNXR145692.
- NADP+ + Divinyl chlorophyllide a <-> NADPH + 3 H+, proton + Divinylprotochlorophyllide in the chloroplast. chlorophyllide-a:NADP+ 7,8-oxidoreductase (EC 1.3.1.33), encoded by ATAre_6_4G34480 or ATAre_6_5G52450. KEGG R06286; MetaNetX MNXR151308.
- NADPH + H+, proton + Divinylprotochlorophyllide -> NADP+ + Protochlorophyllide in the chloroplast. chlorophyllide-a:NADP+ oxidoreductase (EC 1.3.1.75), encoded by ATAre_6_5G26200. KEGG R06896; MetaNetX MNXR151370.
- NADPH + O2, oxygen + H+, proton + Chlorophyllide a -> H2O, water + NADP+ + 7(1)-Hydroxychlorophyllide_a in the chloroplast. chlorophyllide-a,NADPH:oxygen 7(1)-oxidoreductase (hydroxylating) (EC 1.14.13.122), encoded by ATAre_6_1G42280. KEGG R08203; MetaNetX MNXR191314.
- O2, oxygen + 4 H+, proton + 4 Fe2+ <-> 2 H2O, water + 4 Fe3+ in the chloroplast. Fe(II):oxygen oxidoreductase; (EC 1.16.3.1), encoded by At2g40300 or At5g01600 or At3g11050 or At3g56090. Rhea 11148, 11149; KEGG R00078; MetaNetX MNXR99561.
- NADPH + O2, oxygen + H+, proton + 7(1)-Hydroxychlorophyllide_a -> 2 H2O, water + NADP+ + Chlorophyllide_b in the chloroplast. 7(1)-hydroxychlorophyllide-a,NADPH:oxygen 7(1)-oxidoreductase (EC 1.14.13.122), encoded by ATAre_6_1G42280. KEGG R08204; MetaNetX MNXR191852.
- 2 H+, proton + [PR010401] Phytyl_diphosphate + Chlorophyllide_b <-> Diphosphate, Pyrophosphate + [PR010401] Chlorophyll_b in the chloroplast. chlorophyll synthase (EC 2.5.1.62), encoded by ATAre_6_3G47000. KEGG R09067; MetaNetX MNXR153196.
- H+, proton + Chlorophyllide a + [PR010401] Phytyl_diphosphate <-> Diphosphate, Pyrophosphate + [PR010401] Chlorophyll_a in the chloroplast. chlorophyll synthase (EC 2.5.1.62), encoded by ATAre_6_3G47000. KEGG R06284; MetaNetX MNXR192198.
- NAD+ + 7(1)-Hydroxychlorophyll_a <-> NADH + [PR010401] Chlorophyll_b in the chloroplast. chlorophyllide b reductase d0 (EC 1.1.1.294), encoded by ATAre_6_5G13700. KEGG R09069; MetaNetX MNXR191350.
- NADP+ + 7(1)-Hydroxychlorophyll_a <-> NADPH + [PR010401] Chlorophyll_b in the chloroplast. chlorophyllide b reductase d0 (EC 1.1.1.294), encoded by ATAre_6_5G13700. KEGG R09070; MetaNetX MNXR191352.
- NAD+ + 7(1)-Hydroxychlorophyllide_a <-> NADH + H+, proton + Chlorophyllide_b in the chloroplast. chlorophyllide b reductase d0 (EC 1.1.1.294), encoded by ATAre_6_5G13700. KEGG R08914; MetaNetX MNXR191337.
- 2 NADPH + 2 O2, oxygen + 2 H+, proton + Chlorophyllide a -> 3 H2O, water + 2 NADP+ + Chlorophyllide_b in the chloroplast. chlorophyllide-a oxygenase (EC 1.14.13.122), encoded by ATAre_6_1G42280. KEGG R10080; MetaNetX MNXR191385.
- NADP+ + 7(1)-Hydroxychlorophyllide_a <-> NADPH + H+, proton + Chlorophyllide_b in the chloroplast. chlorophyllide b reductase d0 (EC 1.1.1.294), encoded by ATAre_6_5G13700. KEGG R08915; MetaNetX MNXR191339.
- 4 H+, proton + Uroporphyrinogen_III -> 4 CO2, carbon dioxide + Coproporphyrinogen_III in the chloroplast. uroporphyrinogen III decarboxylase d0 (EC 4.1.1.37), encoded by ATAre_6_2G39230 or ATAre_6_3G23940. Rhea 19865, 19866; KEGG R03197; MetaNetX MNXR105140.
- O2, oxygen + 2 H+, proton + Coproporphyrinogen_III -> 2 H2O, water + 2 CO2, carbon dioxide + Protoporphyrinogen_IX in the chloroplast. coproporphyrinogen III oxidase d0 (EC 1.3.3.3), encoded by ATAre_6_1G12380 or ATAre_6_4G13430. Rhea 18257, 18258; KEGG R03220; MetaNetX MNXR96880.
- 3 O2, oxygen + Protoporphyrinogen_IX -> 3 Hydrogen peroxide + Protoporphyrin in the chloroplast. protoporphyrinogen-IX:oxygen oxidoreductase (EC 1.3.3.4), encoded by ATAre_6_4G11810. Rhea 25576, 25577; KEGG R03222; MetaNetX MNXR195547.
- Protoporphyrin + Fe2+ <-> 2 H+, proton + Heme in the chloroplast. protoheme ferro-lyase (protoporphyrin-forming) (EC 4.98.1.1), encoded by At5g26030 or At2g30390. Rhea 22584, 22585; KEGG R00310; MetaNetX MNXR99471.
- NADPH + O2, oxygen + H+, proton + Magnesium protoporphyrin monomethyl ester -> H2O, water + NADP+ + 13(1)-Hydroxy-magnesium-protoporphyrin IX 13-monomethyl ester in the chloroplast. magnesium-protoporphyrin IX monomethyl ester (oxidative) cyclase (EC 1.14.13.81), encoded by ATAre_6_3G51930. Rhea 24272, 24273; KEGG R06265; MetaNetX MNXR145697.
- NADPH + O2, oxygen + H+, proton + 13(1)-Hydroxy-magnesium-protoporphyrin IX 13-monomethyl ester -> 2 H2O, water + NADP+ + 13(1)-Oxo-magnesium-protoporphyrin IX 13-monomethyl ester in the chloroplast. magnesium-protoporphyrin IX monomethyl ester (oxidative) cyclase (EC 1.14.13.81), encoded by ATAre_6_3G51930. Rhea 20541, 20542; KEGG R06266; MetaNetX MNXR101719.
- NADPH + O2, oxygen + 13(1)-Oxo-magnesium-protoporphyrin IX 13-monomethyl ester -> 2 H2O, water + NADP+ + Divinylprotochlorophyllide in the chloroplast. magnesium-protoporphyrin IX monomethyl ester (oxidative) cyclase (EC 1.14.13.81), encoded by ATAre_6_3G51930. KEGG R06267; MetaNetX MNXR145689.
- S-Adenosylmethionine + Magnesium_protoporphyrin <-> Adenosylhomocysteine + Magnesium protoporphyrin monomethyl ester in the chloroplast. S-adenosyl-L-methionine:magnesium-protoporphyrin-IX O-methyltransferase (EC 2.1.1.11), encoded by ATAre_6_4G32020. KEGG R04237; MetaNetX MNXR145699.
- Adenosine 5-triphosphate + Glutamate + tRNA(Glu) -> Diphosphate, Pyrophosphate + Adenosine 5-monophosphate + L-Glutamyl-tRNA(Glu) in the chloroplast. glutamate-tRNA synthetase (EC 6.1.1.17), no gene assigned. KEGG R05578; MetaNetX MNXR145081.

Genes: ATAre_6_3G44050, ATAre_6_5G61520, ATAre_6_4G11810, ATAre_6_4G34480, ATAre_6_5G52450, ATAre_6_4G32020, ATAre_6_5G26200, ATAre_6_1G42280, ATAre_6_1G61710, ATAre_6_5G17000, ATAre_6_2G25680, ATAre_6_2G39230, ATAre_6_3G23940, ATAre_6_1G12380, ATAre_6_4G13430, ATAre_6_1G17310, ATAre_6_4G25920, ATAre_6_5G44580, ATAre_6_5G21410, ATAre_6_3G51930, ATAre_6_3G47000, ATAre_6_5G13700, At2g40300, At5g01600, At3g11050, At3g56090, At5g26030, At2g30390

Subsystem: porphyrin and chlorophyll metabolism